Arginine and proline metabolism in Staphylococcus aureus subsp aureus CIGC345D
Subsystem of AGORA2 Staphylococcus aureus subsp aureus CIGC345D, a genome-scale metabolic model of Staphylococcus aureus subsp aureus CIGC345D, version 2.01. It holds 26 reactions and 26 genes.

1. 5-deoxyadenosine nuclosidase (5DOAN)
   5-Deoxyadenosine + H2O → 5-deoxyribose + Adenine  (cytosol)

2. acetylornithine transaminase (ACOTA), EC 2.6.1.11
   N(2)-acetyl-L-ornithine + 2-Oxoglutarate ⇌ 2-acetamido-5-oxopentanoate + L-glutamate  (cytosol)
   Genes: 931457.3.857_7.peg

3. ornithine transacetylase (ORNTAC), EC 2.3.1.35
   N(2)-acetyl-L-ornithine + L-glutamate ⇌ N-acetyl-L-glutamate(2-) + Ornithine  (cytosol)
   Genes: 931457.3.2430_17.peg

4. acetylglutamate kinase (ACGK), EC 2.7.2.8
   N-acetyl-L-glutamate(2-) + ATP → N-acetyl-L-gamma-glutamyl phosphate(3-) + ADP  (cytosol)
   Genes: 931457.3.858_19_1.peg

5. ornithine transaminase (ORNTA), EC 2.6.1.13
   2-Oxoglutarate + Ornithine → L-Glutamate 5-semialdehyde + L-glutamate  (cytosol)
   Genes: DH57_RS08490

6. Adenosylmethionine Decarboxylase (ADMDC), EC 4.1.1.50
   S-Adenosyl-L-methionine + H+ → S-Adenosylmethioninamine + CO2  (cytosol)

7. allophanate hydrolase (ALPHNH), EC 3.5.1.54
   Allophanate + H2O + 3 H+ → 2 CO2 + 2 Ammonium  (cytosol)
   Genes: (DH57_RS06170 or DH57_RS14120) and (DH57_RS06175 or DH57_RS14125)

8. amidase (AMID), EC 3.5.1.4
   4-Guanidinobutanamide + H2O → 4-Guanidinobutanoate + Ammonium  (cytosol)
   Genes: DH57_RS16255

9. amidase (AMID2), EC 3.5.1.4
   H2O + 2-Phenylacetamide → Ammonium + phenylacetate  (cytosol)
   Genes: DH57_RS16255

10. amidase (AMID4), EC 3.5.1.4
   Acetamide + H2O → Acetate + Ammonium  (cytosol)
   Genes: DH57_RS16255

11. amidase (AMID5), EC 3.5.1.4
   Acrylamide + H2O → acrylate + Ammonium  (cytosol)
   Genes: DH57_RS16255

12. Arginine deiminase (ARGDA), EC 3.5.3.6
   L-arginine + H2O → L-citrulline + Ammonium  (cytosol)
   Genes: DH57_RS09725

13. arginine decarboxylase (ARGDC), EC 4.1.1.19
   L-arginine + H+ → agmatinium(2+) + CO2  (cytosol)
   Genes: DH57_RS17140

14. agmatinase (AGMT), EC 3.5.3.11
   agmatinium(2+) + H2O → Putrescine + Urea  (cytosol)

15. urease (UREA), EC 3.5.1.5
   H2O + 2 H+ + Urea → CO2 + 2 Ammonium  (cytosol)
   Genes: (DH57_RS04925 and DH57_RS04920 and DH57_RS04915) or (DH57_RS04930 and DH57_RS04935 and DH57_RS04940 and DH57_RS04945)

16. Carbamate kinase (CBMKr), EC 2.7.2.2
   ATP + CO2 + Ammonium ⇌ ADP + Carbamoyl phosphate + 2 H+  (cytosol)
   Genes: DH57_RS11955 or DH57_RS09740

17. L-Erythro-4-Hydroxyglutamate:2-Oxoglutarate Aminotransferase (EHGLAT), EC 2.6.1.1
   2-Oxoglutarate + erythro-4-hydroxy-L-glutamate(1-) → 4-hydroxy-2-oxoglutarate(2-) + L-glutamate  (cytosol)
   Genes: DH57_RS15890

18. methylthioadenosine nucleosidase (MTAN), EC 3.2.2.16
   5-Methylthioadenosine + H2O → 5-Methylthio-D-ribose + Adenine  (cytosol)
   Genes: DH57_RS14080 and DH57_RS14080

19. Nitric Oxide Synthase (Intermediate Forming) (NOS1), EC 1.14.13.39
   L-arginine + H+ + NADPH + O2 → H2O + NADP+ + N-(omega)-Hydroxyarginine  (cytosol)
   Genes: DH57_RS15755

20. N-(omega)-Hydroxyarginine,NADPH:oxygen oxidoreductase (nitric-oxide-forming) (NWHARGOX), EC 1.14.13.165
   NADPH + 2 N-(omega)-Hydroxyarginine + 2 O2 → 2 L-citrulline + 2 H2O + H+ + NADP+ + 2 Nitric oxide  (cytosol)
   Genes: DH57_RS15755

21. L-ProlineNADP+ 5-oxidoreductase (P5CRyr), EC 1.5.1.2
   NADP+ + L-proline ⇌ 1-Pyrroline-5-carboxylate + 2 H+ + NADPH  (cytosol)
   Genes: DH57_RS13620

22. L-ProlineNAD+ 5-Oxidoreductase (PRO1x), EC 1.5.1.2, 1.5.99.8
   NAD+ + L-proline → 1-Pyrroline-5-carboxylate + 2 H+ + NADH  (cytosol)
   Genes: DH57_RS13620

23. Proline Dehydrogenase (PROD2), EC 1.5.-.-, 1.5.99.8
   FAD + L-proline → 1-Pyrroline-5-carboxylate + FADH2 + H+  (cytosol)
   Genes: DH57_RS14855

24. Proline dehydrogenase (trans-4-Hydroxy-L-proline) (PROD3), EC 1.5.99.8
   trans-4-hydroxy-L-proline + FAD ⇌ L-1-Pyrroline-3-hydroxy-5-carboxylate + FADH2 + H+  (cytosol)
   Genes: DH57_RS14855

25. Spermidine acetyltransferase (SPMDAT1), EC 2.3.1.57
   Acetyl-CoA + Spermidine → N(1)-acetylspermidinium(2+) + CoA + H+  (cytosol)
   Genes: DH57_RS09125

26. Spermidine acetyltransferase (N8) (SPMDAT2), EC 2.3.1.57, 2.6.1.29
   Acetyl-CoA + Spermidine → CoA + H+ + N(8)-acetylspermidinium(2+)  (cytosol)
   Genes: DH57_RS09125